Cardiolipin Biosynthesis CL(i-12:0/a-13:0/i-22:0/a-17:0) (SMP0049734, PW050642)

Organism: Homo sapiens
Category: Disease

Summary:
Cardiolipin (CL) is an important component of the inner mitochondrial membrane where it constitutes about 20% of the total lipid composition. It is essential for the optimal function of numerous enzymes that are involved in mitochondrial energy metabolism. (Wikipedia) Cardiolipin biosynthesis occurs mainly in the mitochondria, but there also exists an alternative synthesis route for CDP-diacylglycerol that takes place in the endoplasmic reticulum. This second route may supplement this pathway. All membrane-localized enzymes are coloured dark green in the image. First, dihydroxyacetone phosphate (or glycerone phosphate) from glycolysis is used by the cytosolic enzyme glycerol-3-phosphate dehydrogenase [NAD(+)] to synthesize sn-glycerol 3-phosphate. Second, the mitochondrial outer membrane enzyme glycerol-3-phosphate acyltransferase esterifies an acyl-group to the sn-1 position of sn-glycerol 3-phosphate to form 1-acyl-sn-glycerol 3-phosphate (lysophosphatidic acid or LPA). Third, the enzyme 1-acyl-sn-glycerol-3-phosphate acyltransferase converts LPA into phosphatidic acid (PA or 1,2-diacyl-sn-glycerol 3-phosphate) by esterifying an acyl-group to the sn-2 position of the glycerol backbone. PA is then transferred to the inner mitochondrial membrane to continue cardiolipin synthesis. Fourth, magnesium-dependent phosphatidate cytidylyltransferase catalyzes the conversion of PA into CDP-diacylglycerol. Fifth, CDP-diacylglycerol--glycerol-3-phosphate 3-phosphatidyltransferase synthesizes phosphatidylglycerophosphate (PGP). Sixth, phosphatidylglycerophosphatase and protein-tyrosine phosphatase dephosphorylates PGP to form phosphatidylglycerol (PG). Last, cardiolipin synthase catalyzes the synthesis of cardiolipin by transferring a phosphatidyl group from a second CDP-diacylglycerol to PG. It requires a divalent metal cation cofactor. Newly synthesized cardiolipins undergo remodeling, a process carried out by the enzyme tafazzin. A mutated tafazzin gene disrupts this post-synthetic remodeling and causes Barth syndrome (BTHS), an X-linked human disease (PMID: 16973164). BTHS patients seem to lack acyl specificity and consequently, many potential cardiolipin species can exist (PMID: 16226238).

Proteins:
Phosphatidate cytidylyltransferase 2 (CDS2, O95674); Cardiolipin synthase (CRLS1, Q9UJA2); CDP-diacylglycerol--glycerol-3-phosphate 3-phosphatidyltransferase, mitochondrial (PGS1, Q32NB8); Glycerol-3-phosphate acyltransferase 1, mitochondrial (GPAM, Q9HCL2); Glycerol-3-phosphate dehydrogenase [NAD(+)], cytoplasmic (GPD1, P21695); Phosphatidylglycerophosphatase and protein-tyrosine phosphatase 1 (PTPMT1, Q8WUK0); 1-acyl-sn-glycerol-3-phosphate acyltransferase epsilon (AGPAT5, Q9NUQ2)

Metabolites:
Anteisotridecanoyl-CoA; CDP-DG(i-12:0/a-13:0); CDP-DG(i-22:0/a-17:0); CL(i-12:0/a-13:0/i-22:0/a-17:0); Coenzyme A; Cytidine monophosphate; Cytidine triphosphate; Dihydroxyacetone phosphate; Glycerol 3-phosphate; Hydrogen Ion; Isododecanoyl-CoA; LPA(i-12:0/0:0); NAD; NADH; PA(i-12:0/a-13:0); PG(i-12:0/a-13:0); PGP(i-12:0/a-13:0); Phosphate; Pyrophosphate; Water

Reactions and transport:
1. NADH + Dihydroxyacetone phosphate + Hydrogen Ion => NAD + Glycerol 3-phosphate; catalyst: Glycerol-3-phosphate dehydrogenase [NAD(+)], cytoplasmic (GPD1)
2. Isododecanoyl-CoA + Glycerol 3-phosphate => Coenzyme A + LPA(i-12:0/0:0); catalyst: Glycerol-3-phosphate acyltransferase 1, mitochondrial (GPAM)
3. LPA(i-12:0/0:0) + Anteisotridecanoyl-CoA => Coenzyme A + PA(i-12:0/a-13:0); catalyst: 1-acyl-sn-glycerol-3-phosphate acyltransferase epsilon (AGPAT5)
4. Cytidine triphosphate + PA(i-12:0/a-13:0) => CDP-DG(i-12:0/a-13:0) + Pyrophosphate; catalyst: Phosphatidate cytidylyltransferase 2 (CDS2); EC 2.7.7.41
5. CDP-DG(i-12:0/a-13:0) + Glycerol 3-phosphate => Cytidine monophosphate + PGP(i-12:0/a-13:0); catalyst: CDP-diacylglycerol--glycerol-3-phosphate 3-phosphatidyltransferase, mitochondrial (PGS1); EC 2.7.8.5
6. Water + PGP(i-12:0/a-13:0) => PG(i-12:0/a-13:0) + Phosphate; catalyst: Phosphatidylglycerophosphatase and protein-tyrosine phosphatase 1 (PTPMT1)
7. CDP-DG(i-22:0/a-17:0) + PG(i-12:0/a-13:0) => Cytidine monophosphate + CL(i-12:0/a-13:0/i-22:0/a-17:0); catalyst: Cardiolipin synthase (CRLS1)

Linked pathways:
Glycolysis via Dihydroxyacetone phosphate

References:
PMID 16678169, PMID 21173190, PMID 22409430, PMID 18238778, PMID 16460752, PMID 24549054, PMID 7772607, PMID 14702039, PMID 17974005